Pathway: Dioxin degradation - Escherichia coli K-12 MDS42
KEGG pathway ecok00621
Organism: Escherichia coli K-12 MDS42 (Prokaryotes > Bacteria > Enterobacteria > Escherichia)
Derived from the reference map by orthology, which does not show that the pathway is active here.
Class: Metabolism > Xenobiotics biodegradation and metabolism

Reactions:
* 2-Hydroxy-2,4-pentadienoate => 4-Hydroxy-2-oxopentanoate. 2-Hydroxy-2,4-pentadienoate + H2O <=> 4-Hydroxy-2-oxopentanoate (R02601, EC 4.2.1.80). Catalysed by 2-keto-4-pentenoate hydratase: mhpD (ECMDS42_0272).
* 4-Hydroxy-2-oxopentanoate => Pyruvate + Acetaldehyde. Acetaldehyde + Pyruvate <=> 4-Hydroxy-2-oxopentanoate (R00750, EC 4.1.3.39). Catalysed by 4-hydroxy 2-oxovalerate aldolase: mhpE (ECMDS42_0274).
* Acetaldehyde => Acetyl-CoA. Acetaldehyde + CoA + NAD+ <=> Acetyl-CoA + NADH + H+ (R00228, EC 1.2.1.10). Catalysed by acetaldehyde dehydrogenase: mhpF (ECMDS42_0273).
